One subsystem of bin24.mdl (vicru93/Community-scale-metabolic-modelling-in-AD), a genome-scale metabolic model of an organism or community that the file does not name: 6 reactions and 2 genes.
The model file names no subsystems; reactions are grouped by the subsystem or pathway that their identifiers have in BiGG, VMH, KEGG or MetaCyc, so a group may be only a fragment of its pathway.

1. 1-Deoxy-D-xylulose kinase, EC 2.7.1.-
   ATP + 1-Deoxy-D-xylulose => ADP + H+ + 1-deoxy-D-xylulose5-phosphate  (cytosol)
   Genes: bin24_SPAdes_re-assembly_contigs.fa_assembly.RAST.CDS.1064_mRNA and bin24_SPAdes_re-assembly_contigs.fa_assembly.RAST.CDS.1064

2. 2-octaprenyl-6-methoxyphenol hydroxylase (anaerobic)
   2-Octaprenyl-6-methoxyphenol + 3 H2O + 2 ATP + NAD => 2-Octaprenyl-6-methoxy-1,4-benzoquinol + NADH + 2 ADP + 2 Phosphate + 3 H+  (cytosol)

3. protoporphyrinogen oxidase (anaerobic), EC 1.3.3.4
   ProtoporphyrinogenIX + 3 Fumarate => Protoporphyrin + 3 Succinate  (cytosol)

4. S-adenosylmethione:2-demethylmenaquinone methyltransferase
   S-Adenosyl-L-methionine + 2-Demethylmenaquinone 8 => S-Adenosyl-homocysteine + H+ + Menaquinone 8  (cytosol)

5. 2-Octaprenyl-3-methyl-6-methoxy-1,4-benzoquinol hydroxylase (anaerobic)
   2-Octaprenyl3-methyl-6-methoxy- 1,4-benzoquinol + 3 H2O + 2 ATP + NAD => NADH + 2 ADP + 2 Phosphate + 3 H+ + 2-Octaprenyl-3-methyl-5-hydroxy-6-methoxy-1,4-benzoquinol  (cytosol)

6. 2-Octaprenylphenol hydroxylase (anaerobic)
   2-Octaprenylphenol + 3 H2O + 2 ATP + NAD => 2-Octaprenyl-6-hydroxyphenol + NADH + 2 ADP + 2 Phosphate + 3 H+  (cytosol)

Genes: bin24_SPAdes_re-assembly_contigs.fa_assembly.RAST.CDS.1064_mRNA, bin24_SPAdes_re-assembly_contigs.fa_assembly.RAST.CDS.1064

Subsystem: Cofactor and Prosthetic Group Biosynthesis